One subsystem of faecalibacterium_taiwanense (brovolia/bacmodel), a genome-scale metabolic model of Faecalibacterium taiwanense: 5 reactions and 3 genes.

1. (S)-Lactate:ferricytochrome-c 2-oxidoreductase, EC 1.1.2.3
   2 Cytochrome c3+ + L-Lactate -> 2 H+ + Pyruvate + 2 Cytochrome c2+  (cytosol)
   Genes: scaffold1_size448814_284

2. pyruvate ferredoxin oxidoreductase, EC 1.2.7.1
   H+ + CO2 + Acetyl-CoA + 2 Reducedferredoxin <-> Pyruvate + CoA + 2 Oxidizedferredoxin  (cytosol)

3. acetyl-CoA:phosphate acetyltransferase, EC 2.3.1.8
   Phosphate + Acetyl-CoA <-> CoA + Acetylphosphate  (cytosol)
   Genes: scaffold3_size318724_201

4. ATP:acetate phosphotransferase, EC 2.7.2.1
   ATP + Acetate <-> ADP + Acetylphosphate  (cytosol)
   Genes: scaffold5_size311984_32

5. ATP:propanoate phosphotransferase, EC 2.7.2.15, 2.7.2.1
   ATP + Propionate <-> ADP + Propionyl phosphate  (cytosol)
   Genes: scaffold5_size311984_32

Subsystem: lactate fermentation to acetate, CO2 and hydrogen (Desulfovibrionales)